One subsystem of AGORA 1.03 Butyrivibrio crossotus DSM 2876, a genome-scale metabolic model of Butyrivibrio crossotus DSM 2876: 14 reactions and 18 genes.

- N(2)-acetyl-L-ornithine + 2-Oxoglutarate ⇌ 2-acetamido-5-oxopentanoate + L-glutamate(1-) in the cytosol. acetylornithine transaminase (EC 2.6.1.11), encoded by 511680.4.peg.1677.
- ATP + L-glutamate(1-) → ADP + L-Glutamate 5-phosphate in the cytosol. glutamate 5-kinase (EC 2.7.2.11), encoded by 511680.4.peg.1546.
- L-Glutamate 5-phosphate + H+ + NADPH ⇌ L-Glutamate 5-semialdehyde + NADP+ + phosphate in the cytosol. Glutamate-5-semialdehyde dehydrogenase, reversible, encoded by 511680.4.peg.1543.
- N(2)-acetyl-L-ornithine + L-glutamate(1-) ⇌ N-acetyl-L-glutamate(2-) + Ornithine in the cytosol. ornithine transacetylase (EC 2.3.1.35), encoded by 511680.4.peg.1679.
- N-acetyl-L-glutamate(2-) + ATP → N-acetyl-L-gamma-glutamyl phosphate(3-) + ADP in the cytosol. acetylglutamate kinase (EC 2.7.2.8), encoded by 511680.4.peg.1678.
- L-argininium(1+) + H+ → agmatinium(2+) + CO2 in the cytosol. arginine decarboxylase (EC 4.1.1.19), encoded by 511680.4.peg.1873 or 511680.4.peg.2352.
- agmatinium(2+) + H2O → N-Carbamoylputrescine + Ammonium in the cytosol. Agmantine deiminase, encoded by 511680.4.peg.1869.
- H2O + 2 H+ + N-Carbamoylputrescine → CO2 + Ammonium + Putrescine in the cytosol. N-Carbamoylputrescine amidase, encoded by 511680.4.peg.1868.
- ATP + CO2 + Ammonium → ADP + Carbamoyl phosphate + 2 H+ in the cytosol. Carbamate kinase, encoded by 511680.4.peg.1653.
- N(2)-acetyl-L-ornithine + Carbamoyl phosphate → N-Acetyl-L-citrulline + phosphate in the cytosol. N-acetylornithine carbamoyltransferase, encoded by 511680.4.peg.1320.
- 2-Oxoglutarate + erythro-4-hydroxy-L-glutamate(1-) → 4-hydroxy-2-oxoglutarate(2-) + L-glutamate(1-) in the cytosol. L-Erythro-4-Hydroxyglutamate:2-Oxoglutarate Aminotransferase (EC 2.6.1.23), encoded by 511680.4.peg.2226 or 511680.4.peg.252 or 511680.4.peg.712 or 511680.4.peg.996.
- 5-Methylthioadenosine + H2O → 5-Methylthio-D-ribose + Adenine in the cytosol. methylthioadenosine nucleosidase (EC 3.2.2.16, 3.2.2.9), encoded by 511680.4.peg.1339 or 511680.4.peg.2318.
- NADP+ + L-proline ⇌ 1-Pyrroline-5-carboxylate + 2 H+ + NADPH in the cytosol. L-ProlineNADP+ 5-oxidoreductase, encoded by 511680.4.peg.99.
- NAD+ + L-proline → 1-Pyrroline-5-carboxylate + 2 H+ + NADH in the cytosol. L-ProlineNAD+ 5-Oxidoreductase (EC 1.5.1.2, 1.5.99.8), encoded by 511680.4.peg.99.

Genes: 511680.4.peg.1678, 511680.4.peg.1320, 511680.4.peg.1677, 511680.4.peg.1869, 511680.4.peg.1873, 511680.4.peg.2352, 511680.4.peg.1653, 511680.4.peg.2226, 511680.4.peg.252, 511680.4.peg.712, 511680.4.peg.996, 511680.4.peg.1543, 511680.4.peg.1546, 511680.4.peg.1339, 511680.4.peg.2318, 511680.4.peg.1868, 511680.4.peg.1679, 511680.4.peg.99

Subsystem: Arginine and proline metabolism